AGORA2 Staphylococcus aureus subsp aureus CIGC341D: Histidine metabolism
Organism: Staphylococcus aureus subsp aureus CIGC341D
17 reactions and 16 genes.

- ATP + 5-Phospho-alpha-D-ribose 1-diphosphate -> Diphosphate + 1-(5-Phosphoribosyl)-ATP in the cytosol. ATP phosphoribosyltransferase (EC 2.4.2.17), encoded by 931456.3.550_2.peg.
- Water + 1-(5-Phosphoribosyl)-ATP -> proton + Diphosphate + 1-(5-Phosphoribosyl)-AMP in the cytosol. phosphoribosyl-ATP pyrophosphatase (EC 3.6.1.31), encoded by 931456.3.542_5_4.peg.
- Water + 1-(5-Phosphoribosyl)-AMP -> 1-(5-Phosphoribosyl)-5-[(5-phosphoribosylamino)methylideneamino]imidazole-4-carboxamide in the cytosol. phosphoribosyl-AMP cyclohydrolase (EC 3.5.4.19), encoded by 931456.3.542_5_4.peg.
- 1-(5-Phosphoribosyl)-5-[(5-phosphoribosylamino)methylideneamino]imidazole-4-carboxamide <-> 5-[(5-phospho-1-deoxyribulos-1-ylamino)methylideneamino]-1-(5-phosphoribosyl)imidazole-4-carboxamide in the cytosol. 1-(5-phosphoribosyl)-5-[(5-phosphoribosylamino)methylideneamino)imidazole-4-carboxamide isomerase (EC 5.3.1.16), encoded by 931456.3.544_6.peg.
- L-glutamine + 5-[(5-phospho-1-deoxyribulos-1-ylamino)methylideneamino]-1-(5-phosphoribosyl)imidazole-4-carboxamide -> 5-Amino-1-(5-Phospho-D-ribosyl)imidazole-4-carboxamide + D-erythro-1-(Imidazol-4-yl)glycerol 3-phosphate + L-glutamate + proton in the cytosol. Imidazole-glycerol-3-phosphate synthase (EC 2.4.2.-), encoded by 931456.3.545_7.peg.
- D-erythro-1-(Imidazol-4-yl)glycerol 3-phosphate -> Water + 3-(Imidazol-4-yl)-2-oxopropyl phosphate in the cytosol. imidazoleglycerol-phosphate dehydratase (EC 4.2.1.19), encoded by 931456.3.546_8.peg.
- 2-Oxoglutarate + L-Histidinol phosphate <-> L-glutamate + 3-(Imidazol-4-yl)-2-oxopropyl phosphate in the cytosol. Histidinol-phosphate aminotransferase (EC 2.6.1.9), encoded by DH45_RS11065 and DH45_RS07030.
- Water + L-Histidinol phosphate -> L-Histidinol + hydrogenphosphate in the cytosol. histidinol-phosphatase (EC 3.1.3.15), no gene assigned.
- Water + L-Histidinol + 2 Nicotinamide adenine dinucleotide -> 3 proton + L-histidine + 2 Nicotinamide adenine dinucleotide - reduced in the cytosol. histidinol dehydrogenase (EC 1.1.1.23), encoded by 931456.3.548_15.peg.
- L-histidine -> Ammonium + Urocanate in the cytosol. Histidase (EC 4.3.1.3), encoded by DH45_RS07265.
- Water + Urocanate -> 4-Imidazolone-5-propanoate in the cytosol. Urocanase (EC 4.2.1.49), encoded by DH45_RS05235.
- 4-Imidazolone-5-propanoate + Water -> N-Formimidoyl-L-glutamate + proton in the cytosol. Imidazolonepropionase (EC 3.5.2.7), encoded by DH45_RS05230.
- N-Formimidoyl-L-glutamate + Water + proton -> Formamide + L-glutamate in the cytosol. formimidoylglutamase (EC 3.5.3.8), encoded by DH45_RS05250.
- L-Histidinol + Nicotinamide adenine dinucleotide <-> proton + L-Histidinal + Nicotinamide adenine dinucleotide - reduced in the cytosol. L-histidinol:NAD+ oxidoreductase, encoded by DH45_RS07035.
- Water + L-Histidinal + Nicotinamide adenine dinucleotide -> 2 proton + L-histidine + Nicotinamide adenine dinucleotide - reduced in the cytosol. L-histidinal:NAD+ oxidoreductase, encoded by DH45_RS07035.
- Water + imidazole-4-acetaldehyde + Nicotinamide adenine dinucleotide -> 2 proton + imidazol-4-ylacetate + Nicotinamide adenine dinucleotide - reduced in the cytosol. Imidazole Acetaldeyde Dehydrogenase (EC 1.2.1.3), encoded by DH45_RS18420 or DH45_RS19090.
- Water + Indole-3-acetamide -> indole-3-acetate + Ammonium in the cytosol. iad[c] amidohydrolase (EC 3.5.1.4), encoded by DH45_RS13230.